Drug metabolism - other enzymes in Gardnerella vaginalis
Subsystem of 2702.97 (emmamglass/Gardnerella_Pangenome), a genome-scale metabolic model of Gardnerella vaginalis. It holds 6 reactions and 5 genes.
The model file names no subsystems; reactions are grouped by the subsystem or pathway that their identifiers have in BiGG, VMH, KEGG or MetaCyc, so a group may be only a fragment of its pathway.
Gene identifiers with a prefix, such as gvg:HMPREF0421_20441, appear to be sequence matches in KEGG and can belong to other species.

- 6-Methylmercaptopurine + PRPP ⇌ 6-Methylthioinosine-5'-monophosphate + PPi + H+ in the cytosol. 6-Methylthiopurine 5'-Monophosphate Ribonucleotide:Diphosphate Phospho-D-Ribosyltransferase (EC 2.4.2.8), encoded by gvg:HMPREF0421_20441.
- Mercaptopurine + PRPP ⇌ 6-Thioinosine 5'-monophosphate + PPi + H+ in the cytosol. 6-Thioinosine 5'-Monophosphate:Diphosphate Phospho-D-Ribosyltransferase (EC 2.4.2.8), encoded by gvg:HMPREF0421_20441.
- H2O + NAD + 6-Thioinosine 5'-monophosphate ⇌ 6-Thioxanthine 5'-monophosphate + NADH + H+ in the cytosol. 6-thioinosine 5'-monophosphate:NAD+ oxidoreductase (EC 1.1.1.205), encoded by gvg:HMPREF0421_20803 or gvg:HMPREF0421_20943.
- 6-Thioxanthine 5'-monophosphate + H2O + ATP + L-Glutamine ⇌ 6-Thioguanosine monophosphate + PPi + AMP + L-Glutamate + 3 H+ in the cytosol. 6-Thioxanthine 5'-Monophosphate:L-Glutamine Amido-Ligase (Amp-Forming) (EC 6.3.5.2), encoded by gvg:HMPREF0421_20578.
- Thioguanine + PRPP ⇌ 6-Thioguanosine monophosphate + PPi + H+ in the cytosol. 6-Thioguanosine Monophosphate:Diphosphate Phospho-D-Ribosyltransferase (EC 2.4.2.8), encoded by gvg:HMPREF0421_20441.
- 5-FU + Ribose 1-phosphate → 5-Fluorouridine + Phosphate in the cytosol. 5-fluorouridine:phosphate alpha-D-ribosyltransferase (EC 2.4.2.3), encoded by psyt:DSAG12_03462.

Genes: gvg:HMPREF0421_20441, gvg:HMPREF0421_20578, gvg:HMPREF0421_20803, gvg:HMPREF0421_20943, psyt:DSAG12_03462